Lreu_ca_standardlized (Lactobacillus_reuteri_MM41A_GEM): Folate Metabolism
Organism: Limosilactobacillus reuteri
11 reactions and 9 genes.
The model file names no subsystems; reactions are grouped by the subsystem or pathway that their identifiers have in BiGG, VMH, KEGG or MetaCyc, so a group may be only a fragment of its pathway.

1. Dihydrofolate reductase, EC 1.5.1.3
   7,8-Dihydrofolate + NADP+ <-> Folate + NADPH  (cytosol)
   Genes: G_MBLCLPDI_00858

2. Formate-tetrahydrofolate ligase, EC 6.3.4.3
   ATP + Formate + 5,6,7,8-Tetrahydrofolate -> 10-Formyltetrahydrofolate + ADP + Phosphate  (cytosol)
   Genes: G_MBLCLPDI_00137

3. Methenyltetrahydrofolate cyclohydrolase, EC 1.5.1.15, 3.5.4.9
   H2O + 5,10-Methenyltetrahydrofolate <-> 10-Formyltetrahydrofolate + H+  (cytosol)
   Genes: G_MBLCLPDI_00137 or G_MBLCLPDI_01316

4. Glycolaldehyde dehydrogenase, EC 1.2.1.21
   Glycolaldehyde + H2O + NAD+ -> Glycolate + 2 H+ + NADH  (cytosol)

5. Glycine Cleavage System, EC 1.4.4.2, 1.8.1.4, 2.1.2.10
   Glycine + NAD+ + 5,6,7,8-Tetrahydrofolate -> CO2 + 5,10-Methylenetetrahydrofolate + NADH + Ammonium  (cytosol)
   Genes: G_MBLCLPDI_00191 or G_MBLCLPDI_00524 or (G_MBLCLPDI_00191 and G_MBLCLPDI_00524)

6. Methylenetetrahydrofolate dehydrogenase (NADP), EC 1.5.1.5
   5,10-Methylenetetrahydrofolate + NADP+ <-> 5,10-Methenyltetrahydrofolate + NADPH  (cytosol)
   Genes: G_MBLCLPDI_01316

7. Tetrahydrofolate aminomethyltransferase, EC 2.1.2.10
   H2O + 5,10-Methenyltetrahydrofolate -> 5-Formyltetrahydrofolate + H+  (cytosol)
   Genes: G_MBLCLPDI_00504

8. 5 formethyltetrahydrofolate cyclo ligase, EC 6.3.3.2
   5-Formyltetrahydrofolate + ATP -> ADP + 5,10-Methenyltetrahydrofolate + Phosphate  (cytosol)
   Genes: G_MBLCLPDI_01344

9. Methylenetetrahydrofolate dehydrogenase  NAD, EC 1.5.1.15
   5,10-Methylenetetrahydrofolate + NAD+ -> 5,10-Methenyltetrahydrofolate + NADH  (cytosol)
   Genes: G_MBLCLPDI_01316

10. 2-amino-4-hydroxy-6-hydroxymethyldihydropteridine diphosphokinase
   2 Amino 4 hydroxy 6 hydroxymethyl 7 8 dihydropteridine + ATP -> 2 Amino 4 hydroxy 6 hydroxymethyl 7 8 dihydropteridine diphosphate C7H8N5O8P2 + AMP + H+  (cytosol)
   Genes: G_MBLCLPDI_01415

11. Dihydropteroate synthase, EC 2.5.1.15
   2 Amino 4 hydroxy 6 hydroxymethyl 7 8 dihydropteridine diphosphate C7H8N5O8P2 + 4-Aminobenzoate -> Dihydropteroate + Diphosphate  (cytosol)
   Genes: G_MBLCLPDI_01411